Purine metabolism in Streptococcus suis SC84
Subsystem of 568813.3 (emmamglass/PATHGENN), a genome-scale metabolic model of Streptococcus suis SC84. It holds 80 reactions and 83 genes.
The model file names no subsystems; reactions are grouped by the subsystem or pathway that their identifiers have in BiGG, VMH, KEGG or MetaCyc, so a group may be only a fragment of its pathway.
Identifiers like ssb:SSUBM407_1473 are KEGG genes, often of other species, which seem to stand in for this genome's matching genes.

- H2O + ADPribose → AMP + 2 H+ + ribose-5-phosphate in the cytosol. Adp-Ribose Pyrophosphatase (EC 3.6.1.-, 3.6.1.13, 3.6.1.21), encoded by ssb:SSUBM407_1473 or tbe:Trebr_2125 or pvo:PVOR_12075.
- ATP → PPi + cAMP + H+ in the cytosol. Adenylate Cyclase, Nucleus (EC 4.6.1.1), encoded by ter:Tery_3412 or lfs:HFV01_24045 or len:LEP3755_10520 or arp:NIES39_E02730 or rhl:LPU83_pLPU83d0820 or oac:Oscil6304_3947 or aba:Acid345_2395.
- H2O + cAMP → AMP + H+ in the cytosol. Adenosine 3',5'-Phosphate 5'-Nucleotidohydrolase, Nucleus (EC 3.1.4.17, 3.1.4.53), encoded by hae:halTADL_2850.
- GTP → cGMP + PPi + H+ in the cytosol. Guanylate Cyclase, Nucleus (EC 4.6.1.1, 4.6.1.2), encoded by ter:Tery_3412 or lfs:HFV01_24045 or len:LEP3755_10520 or arp:NIES39_E02730 or rhl:LPU83_pLPU83d0820 or oac:Oscil6304_3947 or aba:Acid345_2395.
- H2O + ATP → ADP + Phosphate + H+ in the cytosol. 3.6.4.9-RXN (EC 3.6.1.15, 3.6.1.3, 3.6.1.5), encoded by ssu:SSU05_0222 or marr:BKP56_04290 or med:MELS_0531 or saf:SULAZ_1426 or cbei:LF65_00678 or ssb:SSUBM407_0575 or abae:CL176_10830 or sst:SSUST3_0597.
- GDP + trdrd ⇌ dGDP + H2O + trdox in the cytosol. 2'-Deoxyguanosine 5'-diphosphate:oxidized-thioredoxin (EC 1.17.4.1), encoded by abi:Aboo_1160 or ssb:SSUBM407_0740 or jpo:G7058_09485 or thm:CL1_0862 or ssb:SSUBM407_0742.
- ATP + H+ + dGMP ⇌ ADP + dGDP in the cytosol. Dgmp Phosphotransferase (EC 2.7.4.12, 2.7.4.8), encoded by ssb:SSUBM407_0367.
- Phosphoenolpyruvate + H+ + dGDP ⇌ Pyruvate + dGTP in the cytosol. dATP:pyruvate O2-phosphotransferase (EC 2.7.1.40), encoded by ssu:SSU05_0544.
- GDP + Phosphoenolpyruvate + H+ ⇌ Pyruvate + GTP in the cytosol. GTP:pyruvate 2-O-phosphotransferase (EC 2.7.1.40), encoded by ssu:SSU05_0544.
- Phosphoenolpyruvate + H+ + dADP ⇌ Pyruvate + dATP in the cytosol. dATP:pyruvate 2-O-phosphotransferase (EC 2.7.1.40), encoded by ssu:SSU05_0544.
- ATP + dADP ⇌ ADP + dATP in the cytosol. Dadp Phosphotransferase (EC 2.7.4.6), encoded by ssb:SSUBM407_1052.
- dGTP + H2O → dGMP + PPi + 2 H+ in the cytosol. 2'-Deoxyguanosine 5'-triphosphate diphosphohydrolase (EC 3.6.1.-, 3.6.1.19), encoded by ssb:SSUBM407_1590 or ntr:B0W44_04475.
- H2O + dGMP → Deoxyguanosine + Phosphate in the cytosol. 2'-Deoxyguanosine 5'-monophosphate phosphohydrolase (EC 3.1.3.5), encoded by sgo:SGO_0096 or bih:BIP78_1623 or ssb:SSUBM407_1432 or ssb:SSUBM407_1966 or tco:Theco_1499 or ssb:SSUBM407_0918 or sgg:SGGBAA2069_c11720 or bcir:C2I06_22655.
- H2O + dGTP ⇌ Triphosphate + Deoxyguanosine + H+ in the cytosol. dGTP triphosphohydrolase (EC 3.1.5.1), encoded by trb:HB776_06920 or ssb:SSUBM407_0317.
- ATP + dGDP ⇌ ADP + dGTP in the cytosol. Dgdp Phosphotransferase (EC 2.7.4.6), encoded by ssb:SSUBM407_1052.
- ADP + trdrd ⇌ dADP + H2O + trdox in the cytosol. 2'-Deoxyadenosine 5'-diphosphate:oxidized-thioredoxin (EC 1.17.4.1), encoded by abi:Aboo_1160 or ssb:SSUBM407_0740 or jpo:G7058_09485 or thm:CL1_0862 or ssb:SSUBM407_0742.
- ATP + H+ + dAMP ⇌ ADP + dADP in the cytosol. Atp:Damp Phosphotransferase (EC 2.7.4.11, 2.7.4.3), encoded by ssb:SSUBM407_0090.
- H2O + GTP → GMP + PPi + 2 H+ in the cytosol. GTP diphosphohydrolase (diphosphate-forming) (EC 3.6.1.19, 3.6.1.8), encoded by ssb:SSUBM407_1590 or ntr:B0W44_04475.
- H2O + GMP ⇌ Guanosine + Phosphate in the cytosol. 5'-AMP nucleotidase (EC 3.1.3.5), encoded by sgo:SGO_0096 or bih:BIP78_1623 or ssb:SSUBM407_1432 or ssb:SSUBM407_1966 or tco:Theco_1499 or ssb:SSUBM407_0918 or sgg:SGGBAA2069_c11720 or bcir:C2I06_22655.
- NADPH + 2 H+ + GMP → NADP + NH3 + IMP in the cytosol. Inosine-5'-Phosphate:Nadp+ Oxidoreductase (Aminating) (EC 1.6.6.8, 1.7.1.7), encoded by ssb:SSUBM407_1074.
- H2O + IMP ⇌ Inosine + Phosphate in the cytosol. 5'-AMP nucleotidase (EC 3.1.3.5, 3.1.3.99), encoded by sgo:SGO_0096 or bih:BIP78_1623 or ssb:SSUBM407_1432 or ssb:SSUBM407_1966 or tco:Theco_1499 or ssb:SSUBM407_0918 or sgg:SGGBAA2069_c11720 or bcir:C2I06_22655.
- H2O + H+ + Adenosine ⇌ NH3 + Inosine in the cytosol. Adenosine Deaminase (EC 3.5.4.4), encoded by ssf:SSUA7_0493.
- GTP + L-Aspartate + IMP → Phosphate + GDP + 2 H+ + Adenylosuccinate in the cytosol. ADENYLOSUCCINATE-SYNTHASE-RXN (EC 6.3.4.4), encoded by ssb:SSUBM407_1828.
- Adenylosuccinate ⇌ AMP + Fumarate in the cytosol. 6-N-(1,2-dicarboxyethyl)AMP AMP-lyase (EC 4.3.2.2), encoded by ssb:SSUBM407_0036.
- SAICAR ⇌ Fumarate + AICAR in the cytosol. 6-N-(1,2-Dicarboxyethyl)Amp Amp-Lyase (EC 4.3.2.2), encoded by ssb:SSUBM407_0036.
- 10-Formyltetrahydrofolate + AICAR ⇌ FAICAR + Tetrahydrofolate in the cytosol. 10-Formyltetrahydrofolate:5'-phosphoribosyl-5-amino-4- (EC 2.1.2.3), encoded by ssb:SSUBM407_0030.
- 10-Formyltetrahydrofolate + GAR ⇌ H+ + Tetrahydrofolate + N-Formyl-GAR in the cytosol. Phosphoribosylglycinamide Formyltransferase (EC 2.1.2.2), encoded by ssb:SSUBM407_0029.
- H2O + ATP + L-Glutamine + N-Formyl-GAR → ADP + Phosphate + L-Glutamate + H+ + 5'-Phosphoribosylformylglycinamidine in the cytosol. Phosphoribosylformylglycinamidine Synthase (EC 6.3.5.3), encoded by ssu:SSU05_0027.
- ATP + 5'-Phosphoribosylformylglycinamidine ⇌ ADP + AIR + Phosphate + H+ in the cytosol. Phosphoribosylformylglycinamidine Cyclo-Ligase (EC 6.3.3.1), encoded by erm:EYR00_11420 or ssb:SSUBM407_0028 or clt:CM240_2724.
- ATP + H2CO3 + AIR → 5-phosphoribosyl-5-carboxyaminoimidazole + ADP + Phosphate + 2 H+ in the cytosol. 5-Amino-1-(5-Phospho-D-Ribosyl)Imidazole:Carbon-Dioxide Ligase (Adp-Forming) (EC 6.3.4.18), encoded by ssb:SSUBM407_0033.
- FAICAR → H2O + IMP in the cytosol. IMP 1,2-hydrolase (decyclizing) (EC 2.1.2.3, 3.5.4.10), encoded by ssb:SSUBM407_0030.
- H2O + NAD + IMP ⇌ NADH + H+ + XMP in the cytosol. IMP dehydrogenase (EC 1.1.1.205), encoded by mfv:Mfer_0194 or ssb:SSUBM407_2025.
- ATP + NH3 + XMP → PPi + AMP + 3 H+ + GMP in the cytosol. Gmp Synthetase (EC 6.3.4.1, 6.3.5.2), encoded by ssb:SSUBM407_1031 or chv:CHELV3228_0390.
- ATP + H+ + GMP ⇌ ADP + GDP in the cytosol. Guanylate Kinase (EC 2.7.4.8), encoded by ssb:SSUBM407_0367.
- H2O + ATP + L-Glutamine + XMP → PPi + AMP + L-Glutamate + 3 H+ + GMP in the cytosol. GMP synthase (EC 6.3.5.2), encoded by ssb:SSUBM407_1031 or chv:CHELV3228_0390.
- H2O + XMP → Xanthosine + Phosphate in the cytosol. Xanthosine 5'-Phosphate Phosphohydrolase (EC 3.1.3.5), encoded by sgo:SGO_0096 or bih:BIP78_1623 or ssb:SSUBM407_1432 or ssb:SSUBM407_1966 or tco:Theco_1499 or ssb:SSUBM407_0918 or sgg:SGGBAA2069_c11720 or bcir:C2I06_22655.
- H2O + AMP → Adenosine + Phosphate in the cytosol. 5'-Nucleotidase (EC 3.1.3.5), encoded by sgo:SGO_0096 or bih:BIP78_1623 or ssb:SSUBM407_1432 or ssb:SSUBM407_1966 or tco:Theco_1499 or ssb:SSUBM407_0918 or sgg:SGGBAA2069_c11720 or bcir:C2I06_22655.
- Phosphate + Adenosine ⇌ Adenine + Ribose 1-phosphate in the cytosol. Purine Nucleoside Phosphorylase (EC 2.4.2.1), encoded by ssb:SSUBM407_1344 or ssb:SSUBM407_1343 or ssa:SSA_2046.
- PRPP + Adenine → PPi + AMP + H+ in the cytosol. ADENPRIBOSYLTRAN-RXN (EC 2.4.2.7, 2.4.2.8), encoded by ssu:SSU05_0014 or ssb:SSUBM407_0650 or syf:Synpcc7942_2454.
- Adenine + deoxyribose-1-phosphate → Phosphate + Deoxyadenosine in the cytosol. Deoxyadenosine:orthophosphate ribosyltransferase (EC 2.4.2.1), encoded by ssb:SSUBM407_1344 or ssb:SSUBM407_1343 or ssa:SSA_2046.
- H2O + H+ + Deoxyadenosine ⇌ Deoxyinosine + NH3 in the cytosol. Deoxyadenosine Aminohydrolase (EC 3.5.4.4), encoded by ssf:SSUA7_0493.
- HYXN + Ribose 1-phosphate → Phosphate + Inosine in the cytosol. Inosine:Phosphate Alpha-D-Ribosyltransferase (EC 2.4.2.1, 2.4.2.15), encoded by ssb:SSUBM407_1344 or ssb:SSUBM407_1343 or ssa:SSA_2046.
- XAN + Ribose 1-phosphate → Phosphate + Xanthosine in the cytosol. Xanthosine:Orthophosphate Ribosyltransferase (EC 2.4.2.-, 2.4.2.1), encoded by ssb:SSUBM407_1344 or ssb:SSUBM407_1343 or ssa:SSA_2046.
- Guanine + Ribose 1-phosphate → Phosphate + Guanosine in the cytosol. Purine Nucleoside Phosphorylase (EC 2.4.2.1, 2.4.2.15), encoded by ssb:SSUBM407_1344 or ssb:SSUBM407_1343 or ssa:SSA_2046.
- dAMP + H2O → Deoxyadenosine + Phosphate in the cytosol. 2'-Deoxyadenosine 5'-monophosphate phosphohydrolase (EC 3.1.3.5), encoded by sgo:SGO_0096 or bih:BIP78_1623 or ssb:SSUBM407_1432 or ssb:SSUBM407_1966 or tco:Theco_1499 or ssb:SSUBM407_0918 or sgg:SGGBAA2069_c11720 or bcir:C2I06_22655.
- APS + PPi → Sulfate + ATP in the cytosol. Sulfate Adenylyltransferase (EC 2.7.7.4), encoded by bvl:BF3285c1_0489 or gur:Gura_3828 or bob:GN304_01215 or cfm:BJL90_12025 or bsym:CIT39_26695 or ksc:CD178_02331 or rpd:RPD_1153.
- ATP + APS ⇌ 3-phosphoadenylylsulfate + ADP + H+ in the cytosol. Adenylylsulfate Kinase (EC 2.7.1.25), encoded by bvl:BF3285c1_0489 or gur:Gura_3828 or bob:GN304_01215 or cfm:BJL90_12025 or bsym:CIT39_26695 or ksc:CD178_02331 or rpd:RPD_1153.
- ATP + GTP ⇌ AMP + 2 H+ + Guanosine 5'-triphosphate,3'-diphosphate in the cytosol. Gtp Diphosphokinase (EC 2.7.6.5), encoded by ssb:SSUBM407_0865 or ssb:SSUBM407_1948.
- Guanosine 5'-triphosphate,3'-diphosphate + H2O → Guanosine 3',5'-bis(diphosphate) + Phosphate + H+ in the cytosol. Guanosine-5'-Triphosphate,3'-Diphosphate Pyrophosphatase (EC 3.6.1.11, 3.6.1.40), encoded by tav:G4V39_10830.
- H2O + Guanosine 3',5'-bis(diphosphate) → PPi + GDP in the cytosol. Guanosine-3',5'-bis(diphosphate) 3'-pyrophosphohydrolase (EC 3.1.7.2), encoded by ssb:SSUBM407_1948.
- ATP + AMP + H+ ⇌ 2 ADP in the cytosol. Adenylokinase (EC 2.7.4.3), encoded by ssb:SSUBM407_0090.
- ATP + APS → Sulfate + H+ + AppppA in the cytosol. APS:ATP adenylyltransferase (EC 2.7.7.53), encoded by erd:G7062_09790 or mmal:CKJ54_13250.
- AppppA + H2O ⇌ 2 ADP in the cytosol. Bis(5'-Nucleosyl)-Tetraphosphatase (Symmetrical) (EC 3.6.1.41), encoded by cfu:CFU_0805.
- H2O + AppppA ⇌ ATP + AMP + H+ in the cytosol. P1,P4-Bis(5'-Adenosyl)-Tetraphosphate Adenylohydrolase (EC 3.6.1.17, 3.6.1.61), encoded by pyw:PYWP30_01139.
- ATP + ADP → Phosphate + H+ + AppppA in the cytosol. ADP:ATP adenylyltransferase (EC 2.7.7.53), encoded by erd:G7062_09790 or mmal:CKJ54_13250.
- 5'-Phosphoribosyl-4-carboxy-5-aminoimidazole + ATP + L-Aspartate → SAICAR + ADP + Phosphate + 2 H+ in the cytosol. Phosphoribosylaminoimidazole-Succinocarboxamide Synthetase (EC 6.3.2.6), encoded by ssb:SSUBM407_0025.
- HYXN + PRPP → PPi + H+ + IMP in the cytosol. Hypoxanthine Phosphoribosyltransferase (EC 2.4.2.8), encoded by ssu:SSU05_0014.
- PRPP + Guanine → PPi + H+ + GMP in the cytosol. Diphosphate 5-Phospho-Alpha-D-Ribosyltransferase (EC 2.4.2.22, 2.4.2.7, 2.4.2.8), encoded by ssu:SSU05_0014 or ssb:SSUBM407_0650 or syf:Synpcc7942_2454 or wko:WKK_04270.
- XAN + PRPP → PPi + H+ + XMP in the cytosol. Xmp:Pyrophosphate Phosphoribosyltransferase (EC 2.4.2.22, 2.4.2.8), encoded by ssu:SSU05_0014 or wko:WKK_04270.
- 5-Amino-4-imidazolecarboxyamide + PRPP → AICAR + PPi + H+ in the cytosol. 1-(5'-Phosphoribosyl)-5-Amino-4-Imidazolecarboxamide:Pyrophosphate Phosphoribosyltransferase (EC 2.4.2.7), encoded by ssb:SSUBM407_0650 or syf:Synpcc7942_2454.
- Guanine + deoxyribose-1-phosphate → Phosphate + Deoxyguanosine in the cytosol. Deoxyguanosine:orthophosphate ribosyltransferase (EC 2.4.2.1, 2.4.2.4), encoded by ssb:SSUBM407_1344 or ssb:SSUBM407_1343 or ssa:SSA_2046.
- HYXN + deoxyribose-1-phosphate → Phosphate + Deoxyinosine in the cytosol. Deoxyinosine:orthophosphate ribosyltransferase (EC 2.4.2.1, 2.4.2.4), encoded by ssb:SSUBM407_1344 or ssb:SSUBM407_1343 or ssa:SSA_2046.
- Urate + NADH + O2 + H+ → 5-Hydroxyisourate + H2O + NAD in the cytosol. Urate,Nadh:Oxygen Oxidoreductase (5-Hydroxyisourate Forming) (EC 1.14.13.113), encoded by kgy:EHF36_08190.
- ADP + 2 H+ + Carbamoylphosphate → ATP + CO2 + NH3 in the cytosol. ATP:carbamate phosphotransferase (EC 2.7.2.2), encoded by ssb:SSUBM407_1239.
- 2',3'-Cyclic GMP + H2O ⇌ Gp + H+ in the cytosol. 2',3'-Cyclic GMP 3'-nucleotidohydrolase (EC 3.1.4.16), encoded by ssb:SSUBM407_1949 or ssb:SSUBM407_0918 or bcir:C2I06_22655.
- H2O + Gp → Phosphate + Guanosine in the cytosol. 3'-nucleotidase (GMP) (EC 3.1.3.6), encoded by ssb:SSUBM407_1949 or ssb:SSUBM407_0918 or bcir:C2I06_22655.
- 2',3'-Cyclic AMP + H2O ⇌ 3'-AMP + H+ in the cytosol. 2',3'-Cyclic AMP 3'-nucleotidohydrolase (EC 3.1.4.16), encoded by ssb:SSUBM407_1949 or ssb:SSUBM407_0918 or bcir:C2I06_22655.
- H2O + 3'-AMP → Phosphate + Adenosine in the cytosol. 3'-Adenosine monophosphate phosphohydrolase (EC 3.1.3.6), encoded by ssb:SSUBM407_1949 or ssb:SSUBM407_0918 or bcir:C2I06_22655.
- H2O + L-Glutamine + PRPP → PPi + L-Glutamate + H+ + 5-Phosphoribosylamine in the cytosol. Glutamine Ribosylpyrophosphate 5-Phosphate Amidotransferase (EC 2.4.2.14), encoded by ssb:SSUBM407_0027.
- Glycine + 5-Phosphoribosylamine + ATP → GAR + ADP + Phosphate + H+ in the cytosol. Phosphoribosylglycinamide Synthetase (EC 6.3.4.13), encoded by ssb:SSUBM407_0031.
- XppppX + H2O → H+ + XMP + XTP in the cytosol. P1,P4-Bis(5'-nucleosyl)-tetraphosphate nucleotidohydrolase (EC 3.6.1.17), encoded by pyw:PYWP30_01139.
- XTP + H2O → XMP + PPi + 2 H+ in the cytosol. XTP pyrophosphohydrolase (EC 3.6.1.-, 3.6.1.19, 3.6.1.66), encoded by ssb:SSUBM407_1590 or ntr:B0W44_04475.
- GppppG + H2O → GTP + H+ + GMP in the cytosol. Bis(5'-Nucleosyl)-Tetraphosphatase (Asymmetrical) (EC 3.6.1.17), encoded by pyw:PYWP30_01139.
- 5'-Phosphoribosyl-4-carboxy-5-aminoimidazole → H+ + 5-phosphoribosyl-5-carboxyaminoimidazole in the cytosol. 5-carboxyamino-1-(5-phospho-D-ribosyl)imidazole carboxymutase (EC 5.4.99.18), encoded by ssb:SSUBM407_0032.
- ATP + IDP ⇌ ADP + ITP in the cytosol. ATP:IDP phosphotransferase (EC 2.7.4.6), encoded by ssb:SSUBM407_1052.
- ITP + H2O → IMP + PPi + 2 H+ in the cytosol. Inosine 5'-triphosphate pyrophosphohydrolase (EC 3.6.1.-, 3.6.1.19, 3.6.1.8), encoded by ssb:SSUBM407_1590 or ntr:B0W44_04475.
- →. ATP:ADP phosphatransferase, encoded by ssb:SSUBM407_1052. Closed in the default model.
- ATP + GDP ⇌ ADP + GTP in the cytosol. Gdp Phosphotransferase (EC 2.7.4.6), encoded by ssb:SSUBM407_1052.
- dIDP + ATP ⇌ dITP + ADP in the cytosol. Atp:Didp Phosphotransferase (EC 2.7.4.6), encoded by ssb:SSUBM407_1052.
- dITP + H2O → dIMP + PPi + 2 H+ in the cytosol. 2'-Deoxyinosine-5'-triphosphate pyrophosphohydrolase (EC 3.6.1.-, 3.6.1.19), encoded by ssb:SSUBM407_1590 or ntr:B0W44_04475.